Glycerophospholipid metabolism in Enterococcus faecalis B1851
Subsystem of AGORA2 Enterococcus faecalis B1851, a genome-scale metabolic model of Enterococcus faecalis B1851, version 2.01. It holds 155 reactions and 21 genes.

reaction | equation | compartment | EC | gene rule | PMID
AIHPDCOATA: 14-methyl-hexa-decanoyl-ACP[acyl-carrier-protein] transferase | 14-methyl-hexa-decanoyl-ACP + CoA ⇌ acyl carrier protein + fa12coa,Anteiso-C17:0 CoA Anteisoheptadecanoyl-CoA | cytosol | 2.3.1.180 | SO5_RS18095 | -
2MBCOATA: 2-methylbutanoyl-CoA[acyl-carrier-protein] transferase | 2-methylbutanoyl-CoA(4-) + acyl carrier protein ⇌ 2-methylbutanoyl-ACP,2-methylbutyryl-ACP + CoA | cytosol | 2.3.1.180 | SO5_RS18095 | -
AIPDCOATA: 12-methyl-tetra-decanoyl-ACP[acyl-carrier-protein] transferase | 12-methyl-tetra-decanoyl-ACP + CoA ⇌ acyl carrier protein + fa4coa,Anteiso-C15:0 CoA Anteisopentadecanoyl-CoA | cytosol | 2.3.1.180 | SO5_RS18095 | -
IBCOATA: 2-methylpropionyl-CoA[acyl-carrier-protein] transferase | acyl carrier protein + isobutyryl-CoA(4-) ⇌ 2-methylpropionyl-ACP,isobutyryl-ACP + CoA | cytosol | 2.3.1.180 | SO5_RS18095 | -
IHDCOATA: 14-methyl-pentadecanoyl-ACP[acyl-carrier-protein] transferase | 14-methyl-pentadecanoyl-ACP + CoA ⇌ acyl carrier protein + fa6coa,Iso-C16:0 CoA Isohexadecanoyl-CoA | cytosol | 2.3.1.180 | SO5_RS18095 | -
IHPDCOATA: 15-methyl-hexa-decanoyl-ACP[acyl-carrier-protein] transferase | 15-methyl-hexa-decanoyl-ACP + CoA ⇌ acyl carrier protein + fa11coa, Iso-C17:0 CoA Isoheptadecanoyl-CoA | cytosol | 2.3.1.180 | SO5_RS18095 | -
IPDCOATA: 13-methyl-tetra-decanoyl-ACP[acyl-carrier-protein] transferase | 13-methyl-tetra-decanoyl-ACP + CoA ⇌ acyl carrier protein + fa3coa,Iso-C15:0 CoA Isopentadecanoyl-CoA | cytosol | 2.3.1.180 | SO5_RS18095 | -
ITDCOATA: 12-methyl-tridecanoyl-ACP[acyl-carrier-protein] transferase | 12-methyl-tridecanoyl-ACP + CoA ⇌ acyl carrier protein + fa1coa,Iso-C14:0 CoA Isotetradecanoyl-CoA | cytosol | 2.3.1.180 | SO5_RS18095 | -
IVCOATA: 3-methylbutanoyl-CoA[acyl-carrier-protein] transferase | acyl carrier protein + Isovaleryl-CoA ⇌ 3-methylbutanoyl-ACP,isovaleryl-ACP + CoA | cytosol | 2.3.1.180 | SO5_RS18095 | -
PMTCOATA: hexadecanoyl-ACP[acyl-carrier-protein] transferase | CoA + Palmitoyl-ACP (n-C16:0ACP) ⇌ acyl carrier protein + Palmitoyl-CoA (n-C16:0CoA) | cytosol | 2.3.1.180 | SO5_RS18095 | -
STCOATA: stearyl-ACP[acyl-carrier-protein] transferase | CoA + Octadecanoyl-ACP (n-C18:0ACP) ⇌ acyl carrier protein + Stearoyl-CoA (n-C18:0CoA) | cytosol | 2.3.1.180 | SO5_RS18095 | -
TDCOATA: tetradecanoyl-ACP[acyl-carrier-protein] transferase | CoA + Myristoyl-ACP (n-C14:0ACP) ⇌ acyl carrier protein + Tetradecanoyl-CoA (n-C14:0CoA) | cytosol | 2.3.1.180 | SO5_RS18095 | -
ACOAAGPAT140: myristoyl-1-acylglycerol-3-phosphate O-acyltransferase | 1-tetradecanoyl-sn-glycerol 3-phosphate + Tetradecanoyl-CoA (n-C14:0CoA) → CoA + 1,2-ditetradecanoyl-sn-glycerol 3-phosphate | cytosol | 2.3.1.51 | SO5_RS17200 | -
DASYN140: CDP-diacylglycerol synthetase (n-C14:0) | CTP + H+ + 1,2-ditetradecanoyl-sn-glycerol 3-phosphate → CDP-1,2-ditetradecanoylglycerol + Diphosphate | cytosol | 2.7.7.41 | SO5_RS16450 | -
PGSA140: Phosphatidylglycerol synthase (n-C14:0) | CDP-1,2-ditetradecanoylglycerol + Glycerol 3-phosphate → CMP + H+ + Phosphatidylglycerophosphate (ditetradecanoyl, n-C14:0) | cytosol | 2.7.8.5 | SO5_RS19800 | -
ACOAAGPAT180: stearoyl-1-acylglycerol-3-phosphate O-acyltransferase | 1-octadecanoyl-sn-glycerol 3-phosphate + Stearoyl-CoA (n-C18:0CoA) → CoA + 1,2-dioctadecanoyl-sn-glycerol 3-phosphate | cytosol | 2.3.1.51 | SO5_RS17200 | -
DASYN180: CDP-diacylglycerol synthetase (n-C18:0) | CTP + H+ + 1,2-dioctadecanoyl-sn-glycerol 3-phosphate → CDP-1,2-dioctadecanoylglycerol + Diphosphate | cytosol | 2.7.7.41 | SO5_RS16450 | -
PGSA180: Phosphatidylglycerol synthase (n-C18:0) | CDP-1,2-dioctadecanoylglycerol + Glycerol 3-phosphate → CMP + H+ + Phosphatidylglycerophosphate (dioctadecanoyl, n-C18:0) | cytosol | 2.7.8.5 | SO5_RS19800 | -
PGPP180: phosphatidylglycerol phosphate phosphatase (n-C18:0) | H2O + Phosphatidylglycerophosphate (dioctadecanoyl, n-C18:0) → Phosphatidylglycerol (dioctadecanoyl, n-C18:0) + phosphate | cytosol | 3.1.3.27 | - | -
CLPNS180: stearoyl-cardiolipin synthase | 2 Phosphatidylglycerol (dioctadecanoyl, n-C18:0) ⇌ cardiolipin (tetraoctadecanoyl, n-C18:0) + Glycerol | cytosol | 2.7.8.- | SO5_RS12470 or SO5_RS07705 | -
CLPNS140: myristoyl-cardiolipin synthase | 2 Phosphatidylglycerol (ditetradecanoyl, n-C14:0) ⇌ cardiolipin (tetratetradecanoyl, n-C14:0) + Glycerol | cytosol | 2.7.8.- | SO5_RS07705 or SO5_RS12470 | -
CLPNS160: palmitoyl-cardiolipin synthase | 2 Phosphatidylglycerol (dihexadecanoyl, n-C16:0) ⇌ cardiolipin (tetrahexadecanoyl, n-C16:0) + Glycerol | cytosol | 2.7.8.- | SO5_RS07705 or SO5_RS12470 | -
CLPNSAI15: anteisopentadecanoyl-cardiolipin synthase | 2 Phosphatidylglycerol (12-methyl-tetradecanoyl, anteiso-C15) ⇌ cardiolipin (12-methyl-tetradecanoyl, anteiso-C15) + Glycerol | cytosol | 2.7.8.- | SO5_RS12470 or SO5_RS07705 | -
CLPNSAI17: anteisoheptadecanoyl-cardiolipin synthase | 2 Phosphatidylglycerol (14-methyl-hexadecanoyl, anteiso-C17) ⇌ cardiolipin (14-methyl-hexadecanoyl, anteiso-C17) + Glycerol | cytosol | 2.7.8.- | SO5_RS12470 or SO5_RS07705 | -
CLPNSI14: isotetradecanoyl-cardiolipin synthase | 2 Phosphatidylglycerol (12-methyltridecanoyl, iso-C14) ⇌ cardiolipin (12-methyl-tridecanoyl, iso-C14) + Glycerol | cytosol | 2.7.8.- | SO5_RS07705 or SO5_RS12470 | -
CLPNSI15: isopentadecanoyl-cardiolipin synthase | 2 Phosphatidylglycerol (13-methyltetradecanoyl, iso-C15) ⇌ cardiolipin (13-methyl-tetradecanoyl, iso-C15) + Glycerol | cytosol | 2.7.8.- | SO5_RS12470 or SO5_RS07705 | -
CLPNSI16: isohexadecanoyl-cardiolipin synthase | 2 Phosphatidylglycerol (14-methylpentadecanoyl, iso-C16) ⇌ cardiolipin (14-methyl-pentadecanoyl, iso-C16) + Glycerol | cytosol | 2.7.8.- | SO5_RS07705 or SO5_RS12470 | -
CLPNSI17: isoheptadecanoyl-cardiolipin synthase | 2 Phosphatidylglycerol (15-methyl-hexadecanoyl, iso-C17) ⇌ cardiolipin (15-methyl-hexadecanoyl, iso-C17) + Glycerol | cytosol | 2.7.8.- | SO5_RS12470 or SO5_RS07705 | -
GLYCDx: Glycerol dehydrogenase | Glycerol + NAD+ → glycerone + H+ + NADH | cytosol | 1.1.1.6 | SO5_RS19775 or SO5_RS11275 or SO5_RS08940 | -
GLYK: Glycerol Kinase | ATP + Glycerol → ADP + Glycerol 3-phosphate + H+ | cytosol | 2.7.1.30 | SO5_RS13975 | -
G3PAT120: glycerol-3-phosphate acyltransferase (C12:0) | Dodecanoyl-ACP (n-C12:0ACP) + Glycerol 3-phosphate → 1-acyl-sn-glycerol 3-phosphate(2-) + acyl carrier protein | cytosol | 2.3.1.15 | SO5_RS12625 and SO5_RS19640 | -
AGPAT120: 1-tetradecanoyl-sn-glycerol 3-phosphate O-acyltransferase (n-C12:0) | 1-acyl-sn-glycerol 3-phosphate(2-) + Dodecanoyl-ACP (n-C12:0ACP) → acyl carrier protein + 1,2-didodecanoyl-sn-glycerol 3-phosphate | cytosol | 2.3.1.51 | SO5_RS17200 | -
DASYN120: CDP-diacylglycerol synthetase (n-C12:0) | CTP + H+ + 1,2-didodecanoyl-sn-glycerol 3-phosphate → CDP-1,2-didodecanoylglycerol + Diphosphate | cytosol | 2.7.7.41 | SO5_RS16450 | -
PGSA120: Phosphatidylglycerol synthase (n-C12:0) | CDP-1,2-didodecanoylglycerol + Glycerol 3-phosphate → CMP + H+ + Phosphatidylglycerophosphate (didodecanoyl, n-C12:0) | cytosol | 2.7.8.5 | SO5_RS19800 | -
LPLIPAL1A120: Lysophospholipase L1 (2-acylglycerophosphotidate, n-C12:0) | 1-acyl-sn-glycerol 3-phosphate(2-) + H2O → laurate + Glycerol 3-phosphate + H+ | cytosol | 3.1.1.5 | SO5_RS04670 | -
G3PAT140: glycerol-3-phosphate acyltransferase (C14:0) | Glycerol 3-phosphate + Myristoyl-ACP (n-C14:0ACP) → 1-tetradecanoyl-sn-glycerol 3-phosphate + acyl carrier protein | cytosol | 2.3.1.15 | SO5_RS19640 and SO5_RS12625 | -
AGPAT140: 1-tetradecanoyl-sn-glycerol 3-phosphate O-acyltransferase (n-C14:0) | 1-tetradecanoyl-sn-glycerol 3-phosphate + Myristoyl-ACP (n-C14:0ACP) → acyl carrier protein + 1,2-ditetradecanoyl-sn-glycerol 3-phosphate | cytosol | 2.3.1.51 | SO5_RS17200 | -
LPLIPAL1A140: Lysophospholipase L1 (2-acylglycerophosphotidate, n-C14:0) | 1-tetradecanoyl-sn-glycerol 3-phosphate + H2O → Glycerol 3-phosphate + H+ + tetradecanoate (n-C14:0) | cytosol | 3.1.1.5 | SO5_RS04670 | -
G3PAT141: glycerol-3-phosphate acyltransferase (C14:1) | Glycerol 3-phosphate + cis-tetradec-7-enoyl-[acyl-carrier protein] (n-C14:1) → 1-tetradec-7-enoyl-sn-glycerol 3-phosphate + acyl carrier protein | cytosol | 2.3.1.15 | SO5_RS12625 and SO5_RS19640 | -
AGPAT141: 1-tetradec-7-enoyl-sn-glycerol 3-phosphate O-acyltransferase (n-C14:1) | 1-tetradec-7-enoyl-sn-glycerol 3-phosphate + cis-tetradec-7-enoyl-[acyl-carrier protein] (n-C14:1) → acyl carrier protein + 1,2-ditetradec-7-enoyl-sn-glycerol 3-phosphate | cytosol | 2.3.1.51 | SO5_RS17200 | -
DASYN141: CDP-diacylglycerol synthetase (n-C14:1) | CTP + H+ + 1,2-ditetradec-7-enoyl-sn-glycerol 3-phosphate → CDP-1,2-ditetradec-7-enoylglycerol + Diphosphate | cytosol | 2.7.7.41 | SO5_RS16450 | -
PGSA141: Phosphatidylglycerol synthase (n-C14:1) | CDP-1,2-ditetradec-7-enoylglycerol + Glycerol 3-phosphate → CMP + H+ + Phosphatidylglycerophosphate (ditetradec-7-enoyl, n-C14:1) | cytosol | 2.7.8.5 | SO5_RS19800 | -
LPLIPAL1A141: Lysophospholipase L1 (2-acylglycerophosphotidate, n-C14:1) | 1-tetradec-7-enoyl-sn-glycerol 3-phosphate + H2O → Glycerol 3-phosphate + H+ + tetradecenoate (n-C14:1) | cytosol | 3.1.1.5 | SO5_RS04670 | -
G3PAT160: glycerol-3-phosphate acyltransferase (C16:0) | Glycerol 3-phosphate + Palmitoyl-ACP (n-C16:0ACP) → 1-hexadecanoyl-sn-glycerol 3-phosphate + acyl carrier protein | cytosol | 2.3.1.15 | SO5_RS12625 and SO5_RS19640 | -
ACOAAGPAT160: palmitoyl-1-acylglycerol-3-phosphate O-acyltransferase | 1-hexadecanoyl-sn-glycerol 3-phosphate + Palmitoyl-CoA (n-C16:0CoA) → CoA + 1,2-dihexadecanoyl-sn-glycerol 3-phosphate | cytosol | 2.3.1.51 | SO5_RS17200 | -
DASYN160: CDP-diacylglycerol synthetase (n-C16:0) | CTP + H+ + 1,2-dihexadecanoyl-sn-glycerol 3-phosphate → CDP-1,2-dihexadecanoylglycerol + Diphosphate | cytosol | 2.7.7.41 | SO5_RS16450 | -
PGSA160: Phosphatidylglycerol synthase (n-C16:0) | CDP-1,2-dihexadecanoylglycerol + Glycerol 3-phosphate → CMP + H+ + Phosphatidylglycerophosphate (dihexadecanoyl, n-C16:0) | cytosol | 2.7.8.5 | SO5_RS19800 | -
AGPAT160: 1-hexadecanoyl-sn-glycerol 3-phosphate O-acyltransferase (n-C16:0) | 1-hexadecanoyl-sn-glycerol 3-phosphate + Palmitoyl-ACP (n-C16:0ACP) → acyl carrier protein + 1,2-dihexadecanoyl-sn-glycerol 3-phosphate | cytosol | 2.3.1.51 | SO5_RS17200 | -
LPLIPAL1A160: Lysophospholipase L1 (2-acylglycerophosphotidate, n-C16:0) | 1-hexadecanoyl-sn-glycerol 3-phosphate + H2O → Glycerol 3-phosphate + H+ + Hexadecanoate (n-C16:0) | cytosol | 3.1.1.5 | SO5_RS04670 | -
G3PAT161: glycerol-3-phosphate acyltransferase (C16:1) | Glycerol 3-phosphate + cis-hexadec-9-enoyl-[acyl-carrier protein] (n-C16:1) → 1-hexadec-9-enoyl-sn-glycerol 3-phosphate + acyl carrier protein | cytosol | 2.3.1.15 | SO5_RS19640 and SO5_RS12625 | -
AGPAT161: 1-hexadec-7-enoyl-sn-glycerol 3-phosphate O-acyltransferase (n-C16:1) | 1-hexadec-9-enoyl-sn-glycerol 3-phosphate + cis-hexadec-9-enoyl-[acyl-carrier protein] (n-C16:1) → acyl carrier protein + 1,2-dihexadec-9-enoyl-sn-glycerol 3-phosphate | cytosol | 2.3.1.51 | SO5_RS17200 | -
DASYN161: CDP-diacylglycerol synthetase (n-C16:1) | CTP + H+ + 1,2-dihexadec-9-enoyl-sn-glycerol 3-phosphate → CDP-1,2-dihexadec-9-enoylglycerol + Diphosphate | cytosol | 2.7.7.41 | SO5_RS16450 | -
PGSA161: Phosphatidylglycerol synthase (n-C16:1) | CDP-1,2-dihexadec-9-enoylglycerol + Glycerol 3-phosphate → CMP + H+ + Phosphatidylglycerophosphate (dihexadec-9-enoyl, n-C16:1) | cytosol | 2.7.8.5 | SO5_RS19800 | -
LPLIPAL1A161: Lysophospholipase L1 (2-acylglycerophosphotidate, n-C16:1) | 1-hexadec-9-enoyl-sn-glycerol 3-phosphate + H2O → Glycerol 3-phosphate + H+ + Hexadecenoate (n-C16:1) | cytosol | 3.1.1.5 | SO5_RS04670 | -
G3PAT180: glycerol-3-phosphate acyltransferase (C18:0) | Glycerol 3-phosphate + Octadecanoyl-ACP (n-C18:0ACP) → 1-octadecanoyl-sn-glycerol 3-phosphate + acyl carrier protein | cytosol | 2.3.1.15 | SO5_RS19640 and SO5_RS12625 | -
AGPAT180: 1-octadecanoyl-sn-glycerol 3-phosphate O-acyltransferase (n-C18:0) | 1-octadecanoyl-sn-glycerol 3-phosphate + Octadecanoyl-ACP (n-C18:0ACP) → acyl carrier protein + 1,2-dioctadecanoyl-sn-glycerol 3-phosphate | cytosol | 2.3.1.51 | SO5_RS17200 | -
PAPA180: Phosphatidate phosphatase (n-C18:0) | H2O + 1,2-dioctadecanoyl-sn-glycerol 3-phosphate → 1,2-Diacyl-sn-glycerol (dioctadecanoyl, n-C18:0) + phosphate | cytosol | 3.1.3.4 | - | -
DAGK180: diacylglycerol kinase (n-C18:0) | 1,2-Diacyl-sn-glycerol (dioctadecanoyl, n-C18:0) + ATP → ADP + H+ + 1,2-dioctadecanoyl-sn-glycerol 3-phosphate | cytosol | 2.7.1.107 | SO5_RS16045 | -
LPLIPAL1A180: Lysophospholipase L1 (2-acylglycerophosphotidate, n-C18:0) | 1-octadecanoyl-sn-glycerol 3-phosphate + H2O → Glycerol 3-phosphate + H+ + octadecanoate (n-C18:0) | cytosol | 3.1.1.5 | SO5_RS04670 | -
G3PAT181: glycerol-3-phosphate acyltransferase (C18:1) | Glycerol 3-phosphate + cis-octadec-11-enoyl-[acyl-carrier protein] (n-C18:1) → 1-octadec-11-enoyl-sn-glycerol 3-phosphate + acyl carrier protein | cytosol | 2.3.1.15 | SO5_RS19640 and SO5_RS12625 | -
AGPAT181: 1-octadec-7-enoyl-sn-glycerol 3-phosphate O-acyltransferase (n-C18:1) | 1-octadec-11-enoyl-sn-glycerol 3-phosphate + cis-octadec-11-enoyl-[acyl-carrier protein] (n-C18:1) → acyl carrier protein + 1,2-dioctadec-11-enoyl-sn-glycerol 3-phosphate | cytosol | 2.3.1.51 | SO5_RS17200 | -
DASYN181: CDP-diacylglycerol synthetase (n-C18:1) | CTP + H+ + 1,2-dioctadec-11-enoyl-sn-glycerol 3-phosphate → CDP-1,2-dioctadec-11-enoylglycerol + Diphosphate | cytosol | 2.7.7.41 | SO5_RS16450 | -
PGSA181: Phosphatidylglycerol synthase (n-C18:1) | CDP-1,2-dioctadec-11-enoylglycerol + Glycerol 3-phosphate → CMP + H+ + Phosphatidylglycerophosphate (dioctadec-11-enoyl, n-C18:1) | cytosol | 2.7.8.5 | SO5_RS19800 | -
LPLIPAL1A181: Lysophospholipase L1 (2-acylglycerophosphotidate, n-C18:1) | 1-octadec-11-enoyl-sn-glycerol 3-phosphate + H2O → Glycerol 3-phosphate + H+ + octadecenoate (n-C18:1) | cytosol | 3.1.1.5 | SO5_RS04670 | -
G3PATAI15: anteisopentadecanoyl-glycerol-3-phosphate O-acyltransferase | fa4coa,Anteiso-C15:0 CoA Anteisopentadecanoyl-CoA + Glycerol 3-phosphate + H+ → 1-anteisopentadecanoyl-sn-glycerol 3-phosphate (12-methyl-tetradecanoyl, anteiso-C15) + CoA | cytosol | 2.3.1.15 | SO5_RS19640 and SO5_RS12625 | -
ACOAAGPATAI15: anteisopentadecanoyl-1-acylglycerol-3-phosphate O-acyltransferase | 1-anteisopentadecanoyl-sn-glycerol 3-phosphate (12-methyl-tetradecanoyl, anteiso-C15) + fa4coa,Anteiso-C15:0 CoA Anteisopentadecanoyl-CoA → CoA + H+ + 1,2-dianteisopentadecanoyl-sn-glycerol 3-phosphate (12-methyl-tetradecanoyl, anteiso-C15) | cytosol | 2.3.1.51 | SO5_RS17200 | -
DASYNAI15: anteisopentadecanoyl-phosphatidate cytidylyltransferase | CTP + H+ + 1,2-dianteisopentadecanoyl-sn-glycerol 3-phosphate (12-methyl-tetradecanoyl, anteiso-C15) → CDP-1,2-dianteisopentadecanoylglycerol (12-methyl-tetradecanoyl, anteiso-C15) + Diphosphate | cytosol | 2.7.7.41 | SO5_RS16450 | -
PGSAAI15: anteisopentadecanoyl-CDPdiacylglycerolsn-glycerol-3-phosphate 3-phosphatidyltransferase | CDP-1,2-dianteisopentadecanoylglycerol (12-methyl-tetradecanoyl, anteiso-C15) + Glycerol 3-phosphate → CMP + H+ + Phosphatidylglycerophosphate (12-methyl-tetradecanoyl, anteiso-C15) | cytosol | 2.7.8.5 | SO5_RS19800 | -
G3PATAI17: anteisoheptadecanoyl-glycerol-3-phosphate O-acyltransferase | fa12coa,Anteiso-C17:0 CoA Anteisoheptadecanoyl-CoA + Glycerol 3-phosphate → 1-anteisoheptadecanoyl-sn-glycerol 3-phosphate (14-methyl-hexadecanoyl, anteiso-C17) + CoA | cytosol | 2.3.1.15 | SO5_RS12625 and SO5_RS19640 | -
ACOAAGPATAI17: anteisoheptadecanoyl-1-acylglycerol-3-phosphate O-acyltransferase | 1-anteisoheptadecanoyl-sn-glycerol 3-phosphate (14-methyl-hexadecanoyl, anteiso-C17) + fa12coa,Anteiso-C17:0 CoA Anteisoheptadecanoyl-CoA → CoA + 1,2-dianteisoheptadecanoyl-sn-glycerol 3-phosphate (14-methyl-hexadecanoyl, anteiso-C17) | cytosol | 2.3.1.51 | SO5_RS17200 | -
DASYNAI17: anteisoheptadecanoyl-phosphatidate cytidylyltransferase | CTP + H+ + 1,2-dianteisoheptadecanoyl-sn-glycerol 3-phosphate (14-methyl-hexadecanoyl, anteiso-C17) → CDP-1,2-dianteisoheptadecanoylglycerol (14-methyl-hexadecanoyl, anteiso-C17) + Diphosphate | cytosol | 2.7.7.41 | SO5_RS16450 | -
PGSAAI17: anteisoheptadecanoyl-CDPdiacylglycerolsn-glycerol-3-phosphate 3-phosphatidyltransferase | CDP-1,2-dianteisoheptadecanoylglycerol (14-methyl-hexadecanoyl, anteiso-C17) + Glycerol 3-phosphate → CMP + H+ + Phosphatidylglycerophosphate (14-methyl-hexadecanoyl, anteiso-C17) | cytosol | 2.7.8.5 | SO5_RS19800 | -
PGPPAI17: anteisoheptadecanoyl-Phosphatidylglycerophosphate phosphohydrolase | H2O + Phosphatidylglycerophosphate (14-methyl-hexadecanoyl, anteiso-C17) → Phosphatidylglycerol (14-methyl-hexadecanoyl, anteiso-C17) + phosphate | cytosol | 3.1.3.27 | - | -
PSSAAI17: anteisoheptadecanoyl-CDPdiacylglycerol-serine O-phosphatidyltransferase | CDP-1,2-dianteisoheptadecanoylglycerol (14-methyl-hexadecanoyl, anteiso-C17) + L-serine → CMP + H+ + Phosphatidylserine (14-methyl-hexadecanoyl, anteiso-C17) | cytosol | 2.7.8.8 | - | -
PSDAI17: anteisoheptadecanoyl-phosphatidylserine decarboxylase | H+ + Phosphatidylserine (14-methyl-hexadecanoyl, anteiso-C17) → CO2 + Phosphatidylethanolamine (14-methyl-hexadecanoyl, anteiso-C17) | cytosol | 4.1.1.65 | - | -
PAAI17P: anteisoheptadecanoyl-phosphatidic acid phosphatase | H2O + 1,2-dianteisoheptadecanoyl-sn-glycerol 3-phosphate (14-methyl-hexadecanoyl, anteiso-C17) → 1,2-Dianteisoheptadecanoyl-sn-glycerol + phosphate | cytosol | 3.1.3.4 | - | -
AIHDUDPMG: anteisoheptadecanoyl-UDP-glucosyltransferase (monoglucosyl) | 1,2-Dianteisoheptadecanoyl-sn-glycerol + UDPglucose ⇌ H+ + Monoglucosyl-1,2 dianteisoheptadecanoylglycerol + UDP | cytosol | - | - | -
AIHDUPDG: anteisoheptadecanoyl-UDP-glucosyltransferase (diglucosyl) | Monoglucosyl-1,2 dianteisoheptadecanoylglycerol + UDPglucose ⇌ Diglucosyl-1,2 dianteisoheptadecanoylglycerol + H+ + UDP | cytosol | - | - | -
IAHDGK: anteisoheptadecanoyl-Diacylglycerol kinase | 1,2-Dianteisoheptadecanoyl-sn-glycerol + ATP → ADP + H+ + 1,2-dianteisoheptadecanoyl-sn-glycerol 3-phosphate (14-methyl-hexadecanoyl, anteiso-C17) | cytosol | 2.7.1.107 | SO5_RS16045 | -
G3PATI14: isotetradecanoyl-glycerol-3-phosphate O-acyltransferase | Glycerol 3-phosphate + H+ + fa1coa,Iso-C14:0 CoA Isotetradecanoyl-CoA → 1-isotetradecanoyl-sn-glycerol 3-phosphate (12-methyl-tridecanoyl, iso-C14) + CoA | cytosol | 2.3.1.15 | SO5_RS12625 and SO5_RS19640 | -
ACOAAGPATI14: isotetradecanoyl-1-acylglycerol-3-phosphate O-acyltransferase | 1-isotetradecanoyl-sn-glycerol 3-phosphate (12-methyl-tridecanoyl, iso-C14) + fa1coa,Iso-C14:0 CoA Isotetradecanoyl-CoA → CoA + H+ + 1,2-diisotetradecanoyl-sn-glycerol 3-phosphate (12-methyl-tridecanoyl, iso-C14) | cytosol | 2.3.1.51 | SO5_RS17200 | -
DASYNI14: isotetradecanoyl-phosphatidate cytidylyltransferase | CTP + H+ + 1,2-diisotetradecanoyl-sn-glycerol 3-phosphate (12-methyl-tridecanoyl, iso-C14) → CDP-1,2-diisotetradecanoylglycerol (12-methyl-tridecanoyl, iso-C14) + Diphosphate | cytosol | 2.7.7.41 | SO5_RS16450 | -
PGSAI14: isotetradecanoyl-CDPdiacylglycerolsn-glycerol-3-phosphate 3-phosphatidyltransferase | CDP-1,2-diisotetradecanoylglycerol (12-methyl-tridecanoyl, iso-C14) + Glycerol 3-phosphate → CMP + H+ + Phosphatidylglycerophosphate (12-methyltridecanoyl, iso-C14) | cytosol | 2.7.8.5 | SO5_RS19800 | -
G3PATI15: isopentadecanoyl-glycerol-3-phosphate O-acyltransferase | Glycerol 3-phosphate + H+ + fa3coa,Iso-C15:0 CoA Isopentadecanoyl-CoA → 1-isopentadecanoyl-sn-glycerol 3-phosphate (13-methyl-tetradecanoyl, iso-C15) + CoA | cytosol | 2.3.1.15 | SO5_RS12625 and SO5_RS19640 | -
ACOAAGPATI15: isopentadecanoyl-1-acylglycerol-3-phosphate O-acyltransferase | 1-isopentadecanoyl-sn-glycerol 3-phosphate (13-methyl-tetradecanoyl, iso-C15) + fa3coa,Iso-C15:0 CoA Isopentadecanoyl-CoA → CoA + H+ + 1,2-diisopentadecanoyl-sn-glycerol 3-phosphate (13-methyl-tetradecanoyl, iso-C15) | cytosol | 2.3.1.51 | SO5_RS17200 | -
DASYNI15: isopentadecanoyl-phosphatidate cytidylyltransferase | CTP + H+ + 1,2-diisopentadecanoyl-sn-glycerol 3-phosphate (13-methyl-tetradecanoyl, iso-C15) → CDP-1,2-diisopentadecanoylglycerol (13-methyl-tetradecanoyl, iso-C15) + Diphosphate | cytosol | 2.7.7.41 | SO5_RS16450 | -
PGSAI15: isopentadecanoyl-CDPdiacylglycerolsn-glycerol-3-phosphate 3-phosphatidyltransferase | CDP-1,2-diisopentadecanoylglycerol (13-methyl-tetradecanoyl, iso-C15) + Glycerol 3-phosphate → CMP + H+ + Phosphatidylglycerophosphate (13-methyltetradecanoyl, iso-C15) | cytosol | 2.7.8.5 | SO5_RS19800 | -
G3PATI16: isohexadecanoyl-glycerol-3-phosphate O-acyltransferase | Glycerol 3-phosphate + H+ + fa6coa,Iso-C16:0 CoA Isohexadecanoyl-CoA → 1-isohexadecanoyl-sn-glycerol 3-phosphate (14-methyl-pentadecanoyl, iso-C16) + CoA | cytosol | 2.3.1.15 | SO5_RS19640 and SO5_RS12625 | -
ACOAAGPATI16: isohexadecanoyl-1-acylglycerol-3-phosphate O-acyltransferase | 1-isohexadecanoyl-sn-glycerol 3-phosphate (14-methyl-pentadecanoyl, iso-C16) + fa6coa,Iso-C16:0 CoA Isohexadecanoyl-CoA → CoA + H+ + 1,2-diisohexadecanoyl-sn-glycerol 3-phosphate (14-methyl-pentadecanoyl, iso-C16) | cytosol | 2.3.1.51 | SO5_RS17200 | -
DASYNI16: isohexadecanoyl-phosphatidate cytidylyltransferase | CTP + H+ + 1,2-diisohexadecanoyl-sn-glycerol 3-phosphate (14-methyl-pentadecanoyl, iso-C16) → CDP-1,2-diisohexadecanoylglycerol (14-methyl-pentadecanoyl, iso-C16) + Diphosphate | cytosol | 2.7.7.41 | SO5_RS16450 | -
PGSAI16: isohexadecanoyl-CDPdiacylglycerolsn-glycerol-3-phosphate 3-phosphatidyltransferase | CDP-1,2-diisohexadecanoylglycerol (14-methyl-pentadecanoyl, iso-C16) + Glycerol 3-phosphate → CMP + H+ + Phosphatidylglycerophosphate (14-methylpentadecanoyl, iso-C16) | cytosol | 2.7.8.5 | SO5_RS19800 | -
G3PATI17: isoheptadecanoyl-glycerol-3-phosphate O-acyltransferase | Glycerol 3-phosphate + fa11coa, Iso-C17:0 CoA Isoheptadecanoyl-CoA → 1-isoheptadecanoyl-sn-glycerol 3-phosphate (15-methyl-hexadecanoyl, iso-C17) + CoA | cytosol | 2.3.1.15 | SO5_RS12625 and SO5_RS19640 | -
ACOAAGPATI17: isoheptadecanoyl-1-acylglycerol-3-phosphate O-acyltransferase | 1-isoheptadecanoyl-sn-glycerol 3-phosphate (15-methyl-hexadecanoyl, iso-C17) + fa11coa, Iso-C17:0 CoA Isoheptadecanoyl-CoA → CoA + 1,2-diisoheptadecanoyl-sn-glycerol 3-phosphate (15-methyl-hexadecanoyl, iso-C17) | cytosol | 2.3.1.51 | SO5_RS17200 | -
DASYNI17: isoheptadecanoyl-phosphatidate cytidylyltransferase | CTP + H+ + 1,2-diisoheptadecanoyl-sn-glycerol 3-phosphate (15-methyl-hexadecanoyl, iso-C17) → CDP-1,2-diisoheptadecanoylglycerol (15-methyl-hexadecanoyl, iso-C17) + Diphosphate | cytosol | 2.7.7.41 | SO5_RS16450 | -
PGSAI17: isoheptadecanoyl-CDPdiacylglycerolsn-glycerol-3-phosphate 3-phosphatidyltransferase | CDP-1,2-diisoheptadecanoylglycerol (15-methyl-hexadecanoyl, iso-C17) + Glycerol 3-phosphate → CMP + H+ + Phosphatidylglycerophosphate (15-methyl-hexadecanoyl, iso-C17) | cytosol | 2.7.8.5 | SO5_RS19800 | -
PGPPI17: isoheptadecanoyl-Phosphatidylglycerophosphate phosphohydrolase | H2O + Phosphatidylglycerophosphate (15-methyl-hexadecanoyl, iso-C17) → Phosphatidylglycerol (15-methyl-hexadecanoyl, iso-C17) + phosphate | cytosol | 3.1.3.27 | - | -
PSSAI17: isoheptadecanoyl-CDPdiacylglycerol-serine O-phosphatidyltransferase | CDP-1,2-diisoheptadecanoylglycerol (15-methyl-hexadecanoyl, iso-C17) + L-serine → CMP + H+ + Phosphatidylserine (15-methyl-hexadecanoyl, iso-C17) | cytosol | 2.7.8.8 | - | -
PSDI17: isoheptadecanoyl-phosphatidylserine decarboxylase | H+ + Phosphatidylserine (15-methyl-hexadecanoyl, iso-C17) → CO2 + Phosphatidylethanolamine (15-methyl-hexadecanoyl, iso-C17) | cytosol | 4.1.1.65 | - | -
PAI17P: isoheptadecanoyl-phosphatidic acid phosphatase | H2O + 1,2-diisoheptadecanoyl-sn-glycerol 3-phosphate (15-methyl-hexadecanoyl, iso-C17) → 1,2-Diisoheptadecanoyl-sn-glycerol + phosphate | cytosol | 3.1.3.4 | - | -
IHDGK: isoheptadecanoyl-Diacylglycerol kinase | 1,2-Diisoheptadecanoyl-sn-glycerol + ATP → ADP + H+ + 1,2-diisoheptadecanoyl-sn-glycerol 3-phosphate (15-methyl-hexadecanoyl, iso-C17) | cytosol | 2.7.1.107 | SO5_RS16045 | -
G3PCT: glycerol-3-phosphate cytidylyltransferase | CTP + Glycerol 3-phosphate + H+ → CDPglycerol + Diphosphate | cytosol | 2.7.7.39 | SO5_RS10380 | -
G3PD1: Glycerol-3-Phosphate Dehydrogenase (NAD) | Glycerol 3-phosphate + NAD+ ⇌ Dihydroxyacetone phosphate + H+ + NADH | cytosol | 1.1.1.94 | SO5_RS13125 | -
ALKP: Alkaline Phosphatase | Dihydroxyacetone phosphate + H2O → glycerone + phosphate | cytosol | 3.1.3.1 | SO5_RS18975 | -
G3PD2: glycerol-3-phosphate dehydrogenase (NADP) | Glycerol 3-phosphate + NADP+ → Dihydroxyacetone phosphate + H+ + NADPH | cytosol | 1.1.1.94 | SO5_RS13125 | -
G3PO: glycerol 3 phosphate oxidase | Glycerol 3-phosphate + O2 → Dihydroxyacetone phosphate + Hydrogen peroxide | cytosol | 1.1.3.21 | SO5_RS13970 | -
PSSA180: Phosphatidylserine syntase (n-C18:0) | CDP-1,2-dioctadecanoylglycerol + L-serine → CMP + H+ + phosphatidylserine (dioctadecanoyl, n-C18:0) | cytosol | 2.7.8.8 | - | -
PSD180: Phosphatidylserine decarboxylase (n-C18:0) | H+ + phosphatidylserine (dioctadecanoyl, n-C18:0) → CO2 + phosphatidylethanolamine (dioctadecanoyl, n-C18:0) | cytosol | 4.1.1.65 | - | -
DAGK120: diacylglycerol kinase (n-C12:0) | 1,2-Diacyl-sn-glycerol (didodecanoyl, n-C12:0) + ATP → ADP + H+ + 1,2-didodecanoyl-sn-glycerol 3-phosphate | cytosol | 2.7.1.107 | SO5_RS16045 | -
DAGK140: diacylglycerol kinase (n-C14:0) | 1,2-Diacyl-sn-glycerol (ditetradecanoyl, n-C14:0) + ATP → ADP + H+ + 1,2-ditetradecanoyl-sn-glycerol 3-phosphate | cytosol | 2.7.1.107 | SO5_RS16045 | -
DAGK141: diacylglycerol kinase (n-C14:1) | 1,2-Diacyl-sn-glycerol (ditetradec-7-enoyl, n-C14:1) + ATP → ADP + H+ + 1,2-ditetradec-7-enoyl-sn-glycerol 3-phosphate | cytosol | 2.7.1.107 | SO5_RS16045 | -
DAGK160: diacylglycerol kinase (n-C16:0) | 1,2-Diacyl-sn-glycerol (dihexadecanoyl, n-C16:0) + ATP → ADP + H+ + 1,2-dihexadecanoyl-sn-glycerol 3-phosphate | cytosol | 2.7.1.107 | SO5_RS16045 | -
DAGK161: diacylglycerol kinase (n-C16:1) | 1,2-Diacyl-sn-glycerol (dihexadec-9-enoyl, n-C16:1) + ATP → ADP + H+ + 1,2-dihexadec-9-enoyl-sn-glycerol 3-phosphate | cytosol | 2.7.1.107 | SO5_RS16045 | -
DAGK181: diacylglycerol kinase (n-C18:1) | 1,2-Diacyl-sn-glycerol (dioctadec-11-enoyl, n-C18:1) + ATP → ADP + H+ + 1,2-dioctadec-11-enoyl-sn-glycerol 3-phosphate | cytosol | 2.7.1.107 | SO5_RS16045 | -
GPDDA1: Glycerophosphodiester Phosphodiesterase (Glycerophosphocholine) | sn-Glycero-3-phosphocholine + H2O → Choline + Glycerol 3-phosphate + H+ | cytosol | 3.1.4.2, 3.1.4.46 | SO5_RS13860 or SO5_RS08410 or SO5_RS15125 | -
IAPDGK: anteisopentadecanoyl-Diacylglycerol kinase | 1,2-Dianteisopentadecanoyl-sn-glycerol + ATP → ADP + H+ + 1,2-dianteisopentadecanoyl-sn-glycerol 3-phosphate (12-methyl-tetradecanoyl, anteiso-C15) | cytosol | 2.7.1.107 | SO5_RS16045 | -
IHXDGK: isohexadecanoyl-Diacylglycerol kinase | 1,2-Diisohexadecanoyl-sn-glycerol + ATP → ADP + H+ + 1,2-diisohexadecanoyl-sn-glycerol 3-phosphate (14-methyl-pentadecanoyl, iso-C16) | cytosol | 2.7.1.107 | SO5_RS16045 | -
IPDGK: isopentadecanoyl-Diacylglycerol kinase | 1,2-Diisopentadecanoyl-sn-glycerol + ATP → ADP + H+ + 1,2-diisopentadecanoyl-sn-glycerol 3-phosphate (13-methyl-tetradecanoyl, iso-C15) | cytosol | 2.7.1.107 | SO5_RS16045 | -
ITDGK: isotetradecanoyl-Diacylglycerol kinase | 1,2-Diisotetradecanoyl-sn-glycerol + ATP → ADP + H+ + 1,2-diisotetradecanoyl-sn-glycerol 3-phosphate (12-methyl-tridecanoyl, iso-C14) | cytosol | 2.7.1.107 | SO5_RS16045 | -
LPLIPAL1E120: Lysophospholipase L1 (2-acylglycerophosphoethanolamine, n-C12:0) | 1-Acyl-sn-glycero-3-phosphoethanolamine (n-C12:0) + H2O → laurate + sn-Glycero-3-phosphoethanolamine + H+ | cytosol | 3.1.1.5 | SO5_RS04670 | -
GPDDA2: Glycerophosphodiester phosphodiesterase (Glycerophosphoethanolamine) | sn-Glycero-3-phosphoethanolamine + H2O → Ethanolamine + Glycerol 3-phosphate + H+ | cytosol | 3.1.4.46 | SO5_RS08410 or SO5_RS13860 or SO5_RS15125 | -
LPLIPAL1E140: Lysophospholipase L1 (2-acylglycerophosphoethanolamine, n-C14:0) | 1-Acyl-sn-glycero-3-phosphoethanolamine (n-C14:0) + H2O → sn-Glycero-3-phosphoethanolamine + H+ + tetradecanoate (n-C14:0) | cytosol | 3.1.1.5 | SO5_RS04670 | -
LPLIPAL1E141: Lysophospholipase L1 (2-acylglycerophosphoethanolamine, n-C14:1) | 1-Acyl-sn-glycero-3-phosphoethanolamine (n-C14:1) + H2O → sn-Glycero-3-phosphoethanolamine + H+ + tetradecenoate (n-C14:1) | cytosol | 3.1.1.5 | SO5_RS04670 | -
LPLIPAL1E160: Lysophospholipase L1 (2-acylglycerophosphoethanolamine, n-C16:0) | 1-Acyl-sn-glycero-3-phosphoethanolamine (n-C16:0) + H2O → sn-Glycero-3-phosphoethanolamine + H+ + Hexadecanoate (n-C16:0) | cytosol | 3.1.1.5 | SO5_RS04670 | -
LPLIPAL1E161: Lysophospholipase L1 (2-acylglycerophosphoethanolamine, n-C16:1) | 1-Acyl-sn-glycero-3-phosphoethanolamine (n-C16:1) + H2O → sn-Glycero-3-phosphoethanolamine + H+ + Hexadecenoate (n-C16:1) | cytosol | 3.1.1.5 | SO5_RS04670 | -
LPLIPAL1E180: Lysophospholipase L1 (2-acylglycerophosphoethanolamine, n-C18:0) | 1-Acyl-sn-glycero-3-phosphoethanolamine (n-C18:0) + H2O → sn-Glycero-3-phosphoethanolamine + H+ + octadecanoate (n-C18:0) | cytosol | 3.1.1.5 | SO5_RS04670 | -
LPLIPAL1E181: Lysophospholipase L1 (2-acylglycerophosphoethanolamine, n-C18:1) | 1-Acyl-sn-glycero-3-phosphoethanolamine (n-C18:1) + H2O → sn-Glycero-3-phosphoethanolamine + H+ + octadecenoate (n-C18:1) | cytosol | 3.1.1.5 | SO5_RS04670 | -
LPLIPAL1G120: Lysophospholipase L1 (2-acylglycerophosphoglycerol, n-C12:0) | 1-Acyl-sn-glycero-3-phosphoglycerol (n-C12:0) + H2O → laurate + Glycerophosphoglycerol + H+ | cytosol | 3.1.1.5 | SO5_RS04670 | -
GPDDA4: Glycerophosphodiester phosphodiesterase (Glycerophosphoglycerol) | Glycerophosphoglycerol + H2O → Glycerol 3-phosphate + Glycerol + H+ | cytosol | 3.1.4.46 | SO5_RS15125 or SO5_RS08410 or SO5_RS13860 | -
LPLIPAL1G140: Lysophospholipase L1 (2-acylglycerophosphoglycerol, n-C14:0) | 1-Acyl-sn-glycero-3-phosphoglycerol (n-C14:0) + H2O → Glycerophosphoglycerol + H+ + tetradecanoate (n-C14:0) | cytosol | 3.1.1.5 | SO5_RS04670 | -
LPLIPAL1G141: Lysophospholipase L1 (2-acylglycerophosphoglycerol, n-C14:1) | 1-Acyl-sn-glycero-3-phosphoglycerol (n-C14:1) + H2O → Glycerophosphoglycerol + H+ + tetradecenoate (n-C14:1) | cytosol | 3.1.1.5 | SO5_RS04670 | -
LPLIPAL1G160: Lysophospholipase L1 (2-acylglycerophosphoglycerol, n-C16:0) | 1-Acyl-sn-glycero-3-phosphoglycerol (n-C16:0) + H2O → Glycerophosphoglycerol + H+ + Hexadecanoate (n-C16:0) | cytosol | 3.1.1.5 | SO5_RS04670 | -
LPLIPAL1G161: Lysophospholipase L1 (2-acylglycerophosphoglycerol, n-C16:1) | 1-Acyl-sn-glycero-3-phosphoglycerol (n-C16:1) + H2O → Glycerophosphoglycerol + H+ + Hexadecenoate (n-C16:1) | cytosol | 3.1.1.5 | SO5_RS04670 | -
LPLIPAL1G180: Lysophospholipase L1 (2-acylglycerophosphoglycerol, n-C18:0) | 1-Acyl-sn-glycero-3-phosphoglycerol (n-C18:0) + H2O → Glycerophosphoglycerol + H+ + octadecanoate (n-C18:0) | cytosol | 3.1.1.5 | SO5_RS04670 | -
LPLIPAL1G181: Lysophospholipase L1 (2-acylglycerophosphoglycerol, n-C18:1) | 1-Acyl-sn-glycero-3-phosphoglycerol (n-C18:1) + H2O → Glycerophosphoglycerol + H+ + octadecenoate (n-C18:1) | cytosol | 3.1.1.5 | SO5_RS04670 | -
LPLIPAL2A120: Lysophospholipase L2 (2-acylglycerophosphotidate, n-C12:0) | 2-dodecanoyl-sn-glycerol 3-phosphate + H2O → laurate + Glycerol 3-phosphate + 2 H+ | cytosol | 3.1.1.5 | SO5_RS04670 | -
LPLIPAL2A140: Lysophospholipase L2 (2-acylglycerophosphotidate, n-C14:0) | 2-tetradecanoyl-sn-glycerol 3-phosphate + H2O → Glycerol 3-phosphate + 2 H+ + tetradecanoate (n-C14:0) | cytosol | 3.1.1.5 | SO5_RS04670 | -
LPLIPAL2A141: Lysophospholipase L2 (2-acylglycerophosphotidate, n-C14:1) | 2-tetradec-7-enoyl-sn-glycerol 3-phosphate + H2O → Glycerol 3-phosphate + 2 H+ + tetradecenoate (n-C14:1) | cytosol | 3.1.1.5 | SO5_RS04670 | -
LPLIPAL2A160: Lysophospholipase L2 (2-acylglycerophosphotidate, n-C16:0) | 2-hexadecanoyl-sn-glycerol 3-phosphate + H2O → Glycerol 3-phosphate + 2 H+ + Hexadecanoate (n-C16:0) | cytosol | 3.1.1.5 | SO5_RS04670 | -
LPLIPAL2A161: Lysophospholipase L2 (2-acylglycerophosphotidate, n-C16:1) | 2-hexadec-9-enoyl-sn-glycerol 3-phosphate + H2O → Glycerol 3-phosphate + 2 H+ + Hexadecenoate (n-C16:1) | cytosol | 3.1.1.5 | SO5_RS04670 | -
LPLIPAL2A180: Lysophospholipase L2 (2-acylglycerophosphotidate, n-C18:0) | 2-octadecanoyl-sn-glycerol 3-phosphate + H2O → Glycerol 3-phosphate + 2 H+ + octadecanoate (n-C18:0) | cytosol | 3.1.1.5 | SO5_RS04670 | -
LPLIPAL2A181: Lysophospholipase L2 (2-acylglycerophosphotidate, n-C18:1) | 2-octadec-11-enoyl-sn-glycerol 3-phosphate + H2O → Glycerol 3-phosphate + 2 H+ + octadecenoate (n-C18:1) | cytosol | 3.1.1.5 | SO5_RS04670 | -
LPLIPAL2E120: Lysophospholipase L2 (2-acylglycerophosphoethanolamine, n-C12:0) | 2-Acyl-sn-glycero-3-phosphoethanolamine (n-C12:0) + H2O → laurate + sn-Glycero-3-phosphoethanolamine + H+ | cytosol | 3.1.1.5 | SO5_RS04670 | -
LPLIPAL2E140: Lysophospholipase L2 (2-acylglycerophosphoethanolamine, n-C14:0) | 2-Acyl-sn-glycero-3-phosphoethanolamine (n-C14:0) + H2O → sn-Glycero-3-phosphoethanolamine + H+ + tetradecanoate (n-C14:0) | cytosol | 3.1.1.5 | SO5_RS04670 | -
LPLIPAL2E141: Lysophospholipase L2 (2-acylglycerophosphoethanolamine, n-C14:1) | 2-Acyl-sn-glycero-3-phosphoethanolamine (n-C14:1) + H2O → sn-Glycero-3-phosphoethanolamine + H+ + tetradecenoate (n-C14:1) | cytosol | 3.1.1.5 | SO5_RS04670 | -
LPLIPAL2E160: Lysophospholipase L2 (2-acylglycerophosphoethanolamine, n-C16:0) | 2-Acyl-sn-glycero-3-phosphoethanolamine (n-C16:0) + H2O → sn-Glycero-3-phosphoethanolamine + H+ + Hexadecanoate (n-C16:0) | cytosol | 3.1.1.5 | SO5_RS04670 | -
LPLIPAL2E161: Lysophospholipase L2 (2-acylglycerophosphoethanolamine, n-C16:1) | 2-Acyl-sn-glycero-3-phosphoethanolamine (n-C16:1) + H2O → sn-Glycero-3-phosphoethanolamine + H+ + Hexadecenoate (n-C16:1) | cytosol | 3.1.1.5 | SO5_RS04670 | -
LPLIPAL2E180: Lysophospholipase L2 (2-acylglycerophosphoethanolamine, n-C18:0) | 2-Acyl-sn-glycero-3-phosphoethanolamine (n-C18:0) + H2O → sn-Glycero-3-phosphoethanolamine + H+ + octadecanoate (n-C18:0) | cytosol | 3.1.1.5 | SO5_RS04670 | -
LPLIPAL2E181: Lysophospholipase L2 (2-acylglycerophosphoethanolamine, n-C18:1) | 2-Acyl-sn-glycero-3-phosphoethanolamine (n-C18:1) + H2O → sn-Glycero-3-phosphoethanolamine + H+ + octadecenoate (n-C18:1) | cytosol | 3.1.1.5 | SO5_RS04670 | -
LPLIPAL2G120: Lysophospholipase L2 (2-acylglycerophosphoglycerol, n-C12:0) | 2-Acyl-sn-glycero-3-phosphoglycerol (n-C12:0) + H2O → laurate + Glycerophosphoglycerol + H+ | cytosol | 3.1.1.5 | SO5_RS04670 | -
LPLIPAL2G140: Lysophospholipase L2 (2-acylglycerophosphoglycerol, n-C14:0) | 2-Acyl-sn-glycero-3-phosphoglycerol (n-C14:0) + H2O → Glycerophosphoglycerol + H+ + tetradecanoate (n-C14:0) | cytosol | 3.1.1.5 | SO5_RS04670 | -
LPLIPAL2G141: Lysophospholipase L2 (2-acylglycerophosphoglycerol, n-C14:1) | 2-Acyl-sn-glycero-3-phosphoglycerol (n-C14:1) + H2O → Glycerophosphoglycerol + H+ + tetradecenoate (n-C14:1) | cytosol | 3.1.1.5 | SO5_RS04670 | -
LPLIPAL2G160: Lysophospholipase L2 (2-acylglycerophosphoglycerol, n-C16:0) | 2-Acyl-sn-glycero-3-phosphoglycerol (n-C16:0) + H2O → Glycerophosphoglycerol + H+ + Hexadecanoate (n-C16:0) | cytosol | 3.1.1.5 | SO5_RS04670 | -
LPLIPAL2G161: Lysophospholipase L2 (2-acylglycerophosphoglycerol, n-C16:1) | 2-Acyl-sn-glycero-3-phosphoglycerol (n-C16:1) + H2O → Glycerophosphoglycerol + H+ + Hexadecenoate (n-C16:1) | cytosol | 3.1.1.5 | SO5_RS04670 | -
LPLIPAL2G180: Lysophospholipase L2 (2-acylglycerophosphoglycerol, n-C18:0) | 2-Acyl-sn-glycero-3-phosphoglycerol (n-C18:0) + H2O → Glycerophosphoglycerol + H+ + octadecanoate (n-C18:0) | cytosol | 3.1.1.5 | SO5_RS04670 | -
LPLIPAL2G181: Lysophospholipase L2 (2-acylglycerophosphoglycerol, n-C18:1) | 2-Acyl-sn-glycero-3-phosphoglycerol (n-C18:1) + H2O → Glycerophosphoglycerol + H+ + octadecenoate (n-C18:1) | cytosol | 3.1.1.5 | SO5_RS04670 | -

Genes: SO5_RS18095, SO5_RS17200, SO5_RS18975, SO5_RS07705, SO5_RS12470, SO5_RS16045, SO5_RS16450, SO5_RS12625, SO5_RS19640, SO5_RS10380, SO5_RS13125, SO5_RS13970, SO5_RS19775, SO5_RS11275, SO5_RS08940, SO5_RS13975, SO5_RS13860, SO5_RS08410, SO5_RS15125, SO5_RS04670, SO5_RS19800